One subsystem of modelCM (egreen18/LrGG_GEM), a genome-scale metabolic model of an organism or community that the file does not name: 6 reactions and 3 genes.
The model file names no subsystems; reactions are grouped by the subsystem or pathway that their identifiers have in BiGG, VMH, KEGG or MetaCyc, so a group may be only a fragment of its pathway.

reaction | equation | compartment | EC | gene rule | PMID
Mevalonate kinase  atp | ATP + R Mevalonate => ADP + H+ + R 5 Phosphomevalonate | cytosol | 2.7.1.36 | lcl_NC_013198_1_prot_WP_005685900_1_1456 | -
Phosphomevalonate kinase | ATP + R 5 Phosphomevalonate => ADP + R 5 Diphosphomevalonate | cytosol | 2.7.4.2 | lcl_NC_013198_1_prot_WP_005685796_1_1018 | -
Diphosphomevalonate decarboxylase | ATP + R 5 Diphosphomevalonate => ADP + Phosphate + CO2 + Isopentenyl diphosphate | cytosol | 4.1.1.33 | LGG_RS07170 | -
Mevalonate kinase  ctp | CTP + R Mevalonate => H+ + CDP + R 5 Phosphomevalonate | cytosol | 2.7.1.36 | lcl_NC_013198_1_prot_WP_005685900_1_1456 | -
Mevalonate kinase  gtp | GTP + R Mevalonate => H+ + GDP + R 5 Phosphomevalonate | cytosol | 2.7.1.36 | lcl_NC_013198_1_prot_WP_005685900_1_1456 | -
Mevalonate kinase  utp | UTP + R Mevalonate => H+ + UDP + R 5 Phosphomevalonate | cytosol | 2.7.1.36 | lcl_NC_013198_1_prot_WP_005685900_1_1456 | -

Subsystem: Sterol Biosynthesis